Membrane Lipid Metabolism in an organism or community that the file does not name
Subsystem of iSM517 (mathomics/ecosystem), a genome-scale metabolic model of an organism or community that the file does not name. It holds 17 reactions and 11 genes.
The model file names no subsystems; reactions are grouped by the subsystem or pathway that their identifiers have in BiGG, VMH, KEGG or MetaCyc, so a group may be only a fragment of its pathway.

1. cut_3-hydroxyacyl-CoA dehydratase (3-hydroxydecanoyl-CoA) (ECOAH4), EC 4.2.1.17, 4.2.1.74
   cut_(S)-3-Hydroxydecanoyl-CoA <-> cut_H2O + cut_Trans-Dec-2-enoyl-CoA  (cytosol)
   Genes: B471_RS0110785 or B471_RS0115580

2. cut_3-hydroxyacyl-CoA dehydratase (3-hydroxyhexadecanoyl-CoA) (ECOAH7), EC 4.2.1.17, 4.2.1.74
   cut_(S)-3-Hydroxyhexadecanoyl-CoA <-> cut_H2O + cut_Trans-Hexadec-2-enoyl-CoA  (cytosol)
   Genes: B471_RS0110785 or B471_RS0115580

3. cut_3-hydroxyacyl-CoA dehydratase (3-hydroxytetradecanoyl-CoA) (ECOAH6), EC 4.2.1.17, 4.2.1.74
   cut_(S)-3-Hydroxytetradecanoyl-CoA <-> cut_H2O + cut_Trans-Tetradec-2-enoyl-CoA  (cytosol)
   Genes: B471_RS0110785 or B471_RS0115580

4. cut_3-hydroxyacyl-CoA dehydratase (3-hydroxybutanoyl-CoA) (ECOAH1), EC 4.2.1.150, 4.2.1.17, 4.2.1.55
   cut_(S)-3-Hydroxybutanoyl-CoA <-> cut_Crotonoyl-CoA + cut_H2O  (cytosol)

5. cut_3-hydroxyacyl-CoA dehydratase (3-hydroxyoctanoyl-CoA) (ECOAH3), EC 4.2.1.17, 4.2.1.74
   cut_(S)-3-Hydroxyoctanoyl-CoA <-> cut_H2O + cut_Trans-Oct-2-enoyl-CoA  (cytosol)
   Genes: B471_RS0110785 or B471_RS0115580

6. cut_3-hydroxyacyl-CoA dehydratase (3-hydroxyhexanoyl-CoA) (ECOAH2), EC 4.2.1.17, 4.2.1.74
   cut_(S)-3-Hydroxyhexanoyl-CoA <-> cut_H2O + cut_Trans-Hex-2-enoyl-CoA  (cytosol)
   Genes: B471_RS0110785 or B471_RS0115580

7. cut_Acetyl-CoA C-acyltransferase (octanoyl-CoA) (r) (ACACT4r), EC 2.3.1.16, 2.3.1.9
   cut_Octanoyl-CoA (n-C8:0CoA) + cut_Acetyl-CoA <-> cut_3-Oxodecanoyl-CoA + cut_Coenzyme A  (cytosol)
   Genes: B471_RS0114760

8. cut_Acetyl-CoA C-acyltransferase (butanoyl-CoA) (r) (ACACT2r), EC 2.3.1.16, 2.3.1.9
   cut_Acetyl-CoA + cut_Butanoyl-CoA <-> cut_3-Oxohexanoyl-CoA + cut_Coenzyme A  (cytosol)
   Genes: B471_RS0114760

9. cut_Acetyl-CoA ACP transacylase (ACOATA), EC 2.3.1.-, 2.3.1.179, 2.3.1.180
   cut_Acetyl-CoA + cut_Acyl carrier protein <-> cut_Acetyl-ACP + cut_Coenzyme A  (cytosol)
   Genes: B471_RS0109645 and B471_RS0109630

10. cut_Beta-ketoacyl-ACP synthase (KAS14), EC 2.3.1.-, 2.3.1.179, 2.3.1.180
   cut_Malonyl-[acyl-carrier protein] + cut_Acetyl-ACP + cut_H+ -> cut_CO2 + cut_Acetoacetyl-ACP + cut_Acyl carrier protein  (cytosol)
   Genes: B471_RS0109650

11. cut_Malonyl-CoA-ACP transacylase (MCOATA), EC 2.3.1.-, 2.3.1.0, 2.3.1.39
   cut_Malonyl-CoA + cut_Acyl carrier protein <-> cut_Malonyl-[acyl-carrier protein] + cut_Coenzyme A  (cytosol)
   Genes: B471_RS0109645 and B471_RS0109635

12. cut_Acetyl-CoA C-acyltransferase (tetradecanoyl-CoA) (r) (ACACT7r), EC 2.3.1.155, 2.3.1.16, 2.3.1.9
   cut_Acetyl-CoA + cut_Tetradecanoyl-CoA (n-C14:0CoA) <-> cut_3-Oxohexadecanoyl-CoA + cut_Coenzyme A  (cytosol)
   Genes: B471_RS0114760

13. cut_Acetyl-CoA C-acetyltransferase (ACACT1r), EC 2.3.1.9
   2 cut_Acetyl-CoA <-> cut_Acetoacetyl-CoA + cut_Coenzyme A  (cytosol)

14. cut_3-hydroxyacyl-CoA dehydrogenase (acetoacetyl-CoA) (HACD1), EC 1.1.1.35
   cut_Nicotinamide adenine dinucleotide - reduced + cut_Acetoacetyl-CoA + cut_H+ <-> cut_(S)-3-Hydroxybutanoyl-CoA + cut_Nicotinamide adenine dinucleotide  (cytosol)

15. cut_Acetyl-CoA C-acyltransferase (hexanoyl-CoA) (r) (ACACT3r), EC 2.3.1.9
   cut_Acetyl-CoA + cut_Hexanoyl-CoA (n-C6:0CoA) <-> cut_3-Oxooctanoyl-CoA + cut_Coenzyme A  (cytosol)
   Genes: B471_RS0114760

16. cut_Beta-ketoacyl-ACP synthase (2) (KAS15), EC 2.3.1.180
   cut_Acetyl-CoA + cut_Malonyl-[acyl-carrier protein] + cut_H+ -> cut_CO2 + cut_Acetoacetyl-ACP + cut_Coenzyme A  (cytosol)
   Genes: B471_RS0109630

17. cut_Acetyl-CoA carboxylase (ACCOAC), EC 6.4.1.2
   cut_Acetyl-CoA + cut_Bicarbonate + cut_ATP -> cut_ADP + cut_Malonyl-CoA + cut_Phosphate + cut_H+  (cytosol)
   Genes: B471_RS0101860 or B471_RS0108925 or B471_RS0108400 or B471_RS0108915

Genes: B471_RS0110785, B471_RS0115580, B471_RS0114760, B471_RS0109650, B471_RS0109630, B471_RS0109645, B471_RS0109635, B471_RS0101860, B471_RS0108925, B471_RS0108400, B471_RS0108915